One subsystem of KBase model GCF_000830885.1, a genome-scale metabolic model of Dehalococcoides mccartyi CG5: 10 reactions and 10 genes.
The model file names no subsystems; reactions are grouped by the subsystem or pathway that their identifiers have in BiGG, VMH, KEGG or MetaCyc, so a group may be only a fragment of its pathway.

1. 5-Amino-2-oxopentanoate:2-oxoglutarate aminotransferase, EC 2.6.1.9
   2-Oxoglutarate + L-histidinol-phosphate <-> L-Glutamate + imidazole acetol-phosphate  (cytosol)
   Genes: X794_RS03630

2. 1-(5-phospho-D-ribosyl)-ATP:diphosphate phospho-alpha-D-ribosyl-transferase, EC 2.4.2.17
   ATP + PRPP -> PPi + H+ + Phosphoribosyl-ATP  (cytosol)
   Genes: X794_RS03640 or X794_RS03645

3. Phosphoribosyl-ATP pyrophosphohydrolase, EC 3.6.1.31
   H2O + Phosphoribosyl-ATP -> PPi + 2 H+ + Phosphoribosyl-AMP  (cytosol)
   Genes: X794_RS05465

4. 1-(5-phospho-D-ribosyl)-AMP 1,6-hydrolase, EC 3.5.4.19
   H2O + Phosphoribosyl-AMP <-> phosphoribosylformiminoaicar-phosphate  (cytosol)
   Genes: X794_RS05465

5. N-(5'-Phospho-D-ribosylformimino)-5-amino-1- (5''-phospho-D-ribosyl)-4-imidazolecarboxamide ketol-isomerase, EC 5.3.1.16
   H+ + phosphoribosylformiminoaicar-phosphate <-> phosphoribulosylformimino-AICAR-phosphate  (cytosol)
   Genes: X794_RS05475

6. Imidazole-glycerol-3-phosphate synthase, EC 2.4.2.-, 4.1.3.-, 4.3.2.10
   L-Glutamine + phosphoribulosylformimino-AICAR-phosphate -> L-Glutamate + 2 H+ + D-erythro-imidazol-glycerol-phosphate + AICAR  (cytosol)
   Genes: X794_RS04605 and X794_RS04620 and X794_RS04055

7. D-erythro-1-(Imidazol-4-yl)glycerol 3-phosphate hydro-lyase, EC 4.2.1.19
   D-erythro-imidazol-glycerol-phosphate -> H2O + imidazole acetol-phosphate  (cytosol)
   Genes: X794_RS03625

8. L-Histidinol-phosphate phosphohydrolase, EC 3.1.3.15
   H2O + L-histidinol-phosphate -> Phosphate + L-Histidinol  (cytosol)

9. L-Histidinol:NAD+ oxidoreductase, EC 1.1.1.23
   NAD + L-Histidinol <-> NADH + H+ + L-Histidinal  (cytosol)
   Genes: X794_RS03635

10. L-Histidinal:NAD+ oxidoreductase, EC 1.1.1.23
   H2O + NAD + L-Histidinal -> NADH + 2 H+ + L-Histidine  (cytosol)
   Genes: X794_RS03635

Genes: X794_RS03630, X794_RS03640, X794_RS03645, X794_RS03635, X794_RS05465, X794_RS05475, X794_RS04605, X794_RS04620, X794_RS04055, X794_RS03625

Subsystem: Histidine metabolism